One subsystem of AGORA2 Staphylococcus aureus subsp aureus CBD 635, a genome-scale metabolic model of Staphylococcus aureus subsp aureus CBD 635, version 2.01: 8 reactions and 8 genes.

- L-Aspartate 4-semialdehyde + Pyruvate <=> 4-hydroxy-tetrahydrodipicolinate + H2O + H+ in the cytosol. 4-hydroxy-tetrahydrodipicolinate synthase, encoded by 1331008.3.1723.peg.
- 4-hydroxy-tetrahydrodipicolinate + H+ + NADH <=> H2O + NAD+ + 2,3,4,5-Tetrahydrodipicolinate in the cytosol. 4-hydroxy-tetrahydrodipicolinate reductase, encoded by 1331008.3.1724.peg.
- L-glutamate + H2O + H+ + 2,3,4,5-Tetrahydrodipicolinate => LL-2,6-Diaminoheptanedioate + 2-Oxoglutarate in the cytosol. L,L-diaminopimelate aminotransferase (irreversible), encoded by 1331008.3.1725.peg.
- LL-2,6-Diaminoheptanedioate <=> meso-2,6-Diaminoheptanedioate in the cytosol. diaminopimelate epimerase (EC 5.1.1.7), encoded by L230_RS23460.
- meso-2,6-Diaminoheptanedioate + H+ => CO2 + L-lysine in the cytosol. diaminopimelate decarboxylase (EC 4.1.1.20), encoded by 1331008.3.97_21.peg.
- H+ + L-lysine => 1,5-Diaminopentane + CO2 in the cytosol. lysine decarboxylase (EC 4.1.1.18), encoded by L230_RS21720.
- 2-Oxoglutarate + N6-Acetyl-LL-2,6-diaminoheptanedioate <=> N Acetyl L 2 amino 6 oxopimelate + L-glutamate in the cytosol. Acetyl-L,L-diaminopimelate aminotransferase (EC 2.6.1.-), encoded by 1331008.3.1726.peg.
- H2O + N6-Acetyl-LL-2,6-diaminoheptanedioate => LL-2,6-Diaminoheptanedioate + Acetate in the cytosol. N-acetyl-L,L-diaminopimelate deacetylase irreversible, encoded by 1331008.3.1727_18.peg.

Genes: 1331008.3.1725.peg, 1331008.3.1724.peg, 1331008.3.1723.peg, 1331008.3.1726.peg, 1331008.3.1727_18.peg, 1331008.3.97_21.peg, L230_RS23460, L230_RS21720

Subsystem: Lysine metabolism